One subsystem of Gut microbiome atlas model msp_0581, a genome-scale metabolic model of Firmicutes bacterium CAG:212 / [Clostridium] sp. 2789STDY5834871 (metagenomic species pangenome msp_0581): 4 reactions.
The model file names no subsystems; reactions are grouped by the subsystem or pathway that their identifiers have in BiGG, VMH, KEGG or MetaCyc, so a group may be only a fragment of its pathway.

1. myo-Inositol 4-phosphate phosphahydrolase, EC 3.1.3.25
   H2O + Inositol 4-phosphate -> Phosphate + H+ + L-Inositol  (cytosol)

2. 2,4,6/3,5-Pentahydroxycyclohexanone hydro-lyase, EC 4.2.1.44
   2-Inosose -> H2O + DKDI  (cytosol)

3. 1-Phosphatidyl-D-myo-inositol inositolphosphohydrolase, EC 3.1.4.3, 4.6.1.13
   H2O + 1-Phosphatidyl-myo-inositol -> Inositol 1-phosphate + 1,2-Diacyl-sn-glycerol  (cytosol)

4. myo-Inositol 1-phosphate phosphahydrolase, EC 3.1.3.25
   H2O + Inositol 1-phosphate -> Phosphate + H+ + L-Inositol  (cytosol)

Subsystem: Inositol phosphate metabolism